One subsystem of v4.1.2 (Halion1/dFBA-Y.lipo), a genome-scale metabolic model of Yarrowia lipolytica: 25 reactions and 19 genes.

reaction | equation | compartment | EC | gene rule | PMID
acyl-CoA:sterol acyltransferase (oleoyl-CoA:ergosterol), ER membrane | oleoyl-CoA + ergosterol <=> CoA + ergosteryl oleate | endoplasmic reticulum membrane | 2.3.1.26 | YALI0F06578g | 10672016
acyl-CoA:sterol acyltransferase (palmitoleoyl-CoA:ergosterol), ER membrane | palmitoleoyl-CoA + ergosterol <=> CoA + ergosteryl palmitoleate | endoplasmic reticulum membrane | 2.3.1.26 | YALI0F06578g | 10672016
C-s24 sterol reductase | ergosta-5,7,22,24(28)-tetraen-3beta-ol + H+ + NADPH => ergosterol + NADP(+) | endoplasmic reticulum | 1.3.1.71 | YALI0D19206g | -
lanosterol synthase | (S)-2,3-epoxysqualene => lanosterol | cytoplasm | 5.4.99.7 | YALI0F04378g | -
cytochrome P450 lanosterol 14-alpha-demethylase (NADP) | 2 H+ + lanosterol + 3 NADPH + 3 oxygen => 4,4-dimethyl-5alpha-cholesta-8,14,24-trien-3beta-ol + formate + 4 H2O + 3 NADP(+) | cytoplasm | 1.14.13.70, 1.6.2.4 | YALI0B05126g and YALI0D04422g | 10622712
C-14 sterol reductase | 4,4-dimethyl-5alpha-cholesta-8,14,24-trien-3beta-ol + H+ + NADPH => 14-demethyllanosterol + NADP(+) | cytoplasm | 1.3.1.70 | YALI0B23298g | -
C-4 sterol methyl oxidase (4,4-dimethylzymosterol) | 14-demethyllanosterol + 3 H+ + 3 NADPH + 3 oxygen => 4beta-methylzymosterol-4alpha-carboxylic acid + 4 H2O + 3 NADP(+) | cytoplasm | 1.14.13.72 | YALI0F11297g | -
C-3 sterol dehydrogenase (4-methylzymosterol) | 4beta-methylzymosterol-4alpha-carboxylic acid + NAD => 3-dehydro-4-methylzymosterol + CO2 + H+ + NADH | cytoplasm | 1.1.1.170 | YALI0C22165g | -
C-3 sterol keto reductase (4-methylzymosterol) | 3-dehydro-4-methylzymosterol + H+ + NADPH => 4alpha-methylzymosterol + NADP(+) | cytoplasm | 1.1.1.270 | YALI0B17644g | -
C-4 methyl sterol oxidase | 4alpha-methylzymosterol + H+ + NADPH + oxygen => H2O + NADP(+) + zymosterol intermediate 1a | cytoplasm | 1.14.13.72 | YALI0F11297g | -
C-3 sterol dehydrogenase | NADP(+) + zymosterol intermediate 1c => CO2 + H+ + NADPH + zymosterol intermediate 2 | cytoplasm | 1.1.1.170 | YALI0C22165g | 22194828
C-3 sterol keto reductase (zymosterol) | H+ + NADPH + zymosterol intermediate 2 => NADP(+) + zymosterol | cytoplasm | 1.1.1.270 | YALI0B17644g | -
S-adenosyl-methionine delta-24-sterol-c-methyltransferase | S-adenosyl-L-methionine + zymosterol => fecosterol + H+ + S-adenosyl-L-homocysteine | cytoplasm | 2.1.1.41 | YALI0F08701g | -
C-8 sterol isomerase | fecosterol => episterol | cytoplasm | 5.-.-.- | YALI0B17204g or YALI0E32065g | -
C-5 sterol desaturase | episterol + H+ + NADPH + oxygen => ergosta-5,7,24(28)-trien-3beta-ol + 2 H2O + NADP(+) | cytoplasm | 1.14.19.20 | YALI0D20878g | -
C-22 sterol desaturase (NADP) | ergosta-5,7,24(28)-trien-3beta-ol + H+ + NADPH + oxygen => ergosta-5,7,22,24(28)-tetraen-3beta-ol + 2 H2O + NADP(+) | cytoplasm | 1.14.19.41 | YALI0A18062g | -
C-4 methyl sterol oxidase | H+ + NADPH + oxygen + zymosterol intermediate 1a => 2 H2O + NADP(+) + zymosterol intermediate 1b | cytoplasm | 1.14.13.72 | YALI0F11297g | -
C-4 methyl sterol oxidase | H+ + NADPH + oxygen + zymosterol intermediate 1b => H2O + NADP(+) + zymosterol intermediate 1c | cytoplasm | 1.14.13.72 | YALI0F11297g | 22194828
squalene epoxidase (NAD) | H+ + NADH + oxygen + squalene => (S)-2,3-epoxysqualene + H2O + NAD | endoplasmic reticulum | 1.14.14.17 | YALI0E15730g | 10622712
squalene epoxidase (NADP) | H+ + NADPH + oxygen + squalene => (S)-2,3-epoxysqualene + H2O + NADP(+) | endoplasmic reticulum | 1.14.14.17 | YALI0E15730g | 10622712
squalene synthase | 2 farnesyl diphosphate + H+ + NADPH => 2 diphosphate + NADP(+) + squalene | cytoplasm | 2.5.1.21 | YALI0A10076g | -
ergosteryl ester hydrolase (16:1), lipid particle | ergosteryl palmitoleate + H2O => ergosterol + H+ + palmitoleate | lipid particle | 3.1.1.13 | YALI0E00528g or YALI0E32035g | 16835446, 14640980
ergosteryl ester hydrolase (18:1), lipid particle | H2O + ergosteryl oleate => ergosterol + H+ + oleate | lipid particle | 3.1.1.13 | YALI0E00528g or YALI0E32035g | 16835446, 14640980
PC phospholipase A2, lipid particle | H2O + phosphatidylcholine => H+ + fatty acid + 1-acylglycerophosphocholine | lipid particle | 3.1.1.3 | YALI0F10010g | 22345606
PE phospholipase A2, lipid particle | H2O + phosphatidylethanolamine => H+ + fatty acid + 1-acylglycerophosphoethanolamine | lipid particle | 3.1.1.3 | YALI0F10010g | 22345606

Genes: YALI0F06578g, YALI0B23298g, YALI0A18062g, YALI0C22165g, YALI0B17644g, YALI0F11297g, YALI0D20878g, YALI0B17204g, YALI0E32065g, YALI0D19206g, YALI0B05126g, YALI0D04422g, YALI0F04378g, YALI0F08701g, YALI0E15730g, YALI0A10076g, YALI0E00528g, YALI0E32035g, YALI0F10010g

Subsystem: Steroid biosynthesis